Lysine biosynthesis in Leptolyngbya sp. PCC 7376
Subsystem of Path2Models BMID000000142119, a genome-scale metabolic model of Leptolyngbya sp. PCC 7376. It holds 12 reactions and 11 genes.
The model assigns no subsystems; reactions are grouped by the KEGG pathway of their KEGG reaction, so a group may be only a fragment of its pathway. Arrows are two-way because the pipeline did not curate directions.

- ATP + L-aspartate(1-) <-> 4-phosphonato-L-aspartic acid(2-) + ADP in the intracellular. ATP:L-aspartate 4-phosphotransferase (EC 2.7.2.4), encoded by Lepto7376_4405.
- H(+) + 4-phosphonato-L-aspartic acid(2-) + NADPH <-> L-aspartate 4-semialdehyde + NADP(+) + phosphate in the intracellular. L-Aspartate-4-semialdehyde:NADP+ oxidoreductase (phosphorylating) (EC 1.2.1.11), encoded by Lepto7376_4414.
- H(+) + NADH(2-) + L-aspartate 4-semialdehyde <-> L-homoserine zwitterion + NAD(+) in the intracellular. L-Homoserine:NAD+ oxidoreductase (EC 1.1.1.3), encoded by Lepto7376_2733.
- H(+) + L-aspartate 4-semialdehyde + NADPH <-> L-homoserine zwitterion + NADP(+) in the intracellular. L-homoserine:NADP+ oxidoreductase (EC 1.1.1.3), encoded by Lepto7376_2733.
- H(+) + NADPH + (S)-2,3-dihydrodipicolinate <-> (S)-2,3,4,5-tetrahydrodipicolinate(2-) + NADP(+) in the intracellular. 2,3,4,5-Tetrahydrodipicolinate:NADP+ oxidoreductase (EC 1.3.1.26), encoded by Lepto7376_4176.
- H(+) + H2O + (S)-2,3,4,5-tetrahydrodipicolinate(2-) + L-glutamate <-> 2-oxoglutarate + (2S,6S)-2,6-diaminopimelic acid dizwitterion in the intracellular. LL-2,6-diaminoheptanedioate:2-oxoglutarate aminotransferase (EC 2.6.1.83), encoded by Lepto7376_0564 or Lepto7376_0699.
- (2S,6S)-2,6-diaminopimelic acid dizwitterion <-> meso-2,6-diaminopimelic acid dizwitterion in the intracellular. LL-2,6-Diaminoheptanedioate 2-epimerase (EC 5.1.1.7), encoded by Lepto7376_1109.
- H(+) + meso-2,6-diaminopimelic acid dizwitterion <-> CO(2) + L-lysinium(1+) in the intracellular. meso-2,6-diaminoheptanedioate carboxy-lyase (L-lysine-forming) (EC 4.1.1.20), encoded by Lepto7376_4503.
- H(+) + UDP-N-acetylmuramoyl-L-alanyl-D-gamma-glutamyl-meso-2,6-diaminoheptanedioate(4-) + ADP + phosphate <-> ATP + meso-2,6-diaminopimelic acid dizwitterion + UDP-N-acetylmuramoyl-L-alanyl-D-glutamate(4-) in the intracellular. UDP-N-acetylmuramoyl-L-alanyl-D-glutamate:(L)-meso-2,6-diaminoheptanedioate gamma-ligase (ADP-forming) (EC 6.3.2.13), encoded by Lepto7376_2282.
- H(+) + NADH(2-) + (S)-2,3-dihydrodipicolinate <-> (S)-2,3,4,5-tetrahydrodipicolinate(2-) + NAD(+) in the intracellular. 2,3,4,5-Tetrahydrodipicolinate:NAD+ oxidoreductase (EC 1.3.1.26), encoded by Lepto7376_4176.
- pyruvate + L-aspartate 4-semialdehyde <-> H(+) + H2O + (4S)-4-hydroxy-2,3,4,5-tetrahydro-(2S)-dipicolinate in the intracellular. L-aspartate-4-semialdehyde hydro-lyase [adding pyruvate and cyclizing; (2S,4S)-4-hydroxy-2,3,4,5-tetrahydrodipicolinate-forming] (EC 4.3.3.-, 4.3.3.7), encoded by Lepto7376_4413.
- H(+) + UDP-N-acetylmuramoyl-L-alanyl-D-glutamyl-6-carboxy-L-lysyl-D-alanyl-D-alanine + ADP + phosphate <-> UDP-N-acetylmuramoyl-L-alanyl-D-gamma-glutamyl-meso-2,6-diaminoheptanedioate(4-) + ATP + D-alanyl-D-alanine in the intracellular. UDP-N-acetylmuramoyl-L-alanyl-D-glutamyl-meso-2,6-diaminoheptanedioate:D-alanyl-D-alanine ligase(ADP-forming) (EC 6.3.2.10, 6.3.2.15), encoded by Lepto7376_3091.

Genes: Lepto7376_4405, Lepto7376_4414, Lepto7376_2733, Lepto7376_0564, Lepto7376_0699, Lepto7376_3091, Lepto7376_4413, Lepto7376_4176, Lepto7376_1109, Lepto7376_4503, Lepto7376_2282